# Nucleotide metabolism - Arthrobacter woluwensis
KEGG pathway aww01232
Organism: Arthrobacter woluwensis (Prokaryotes > Bacteria > Actinomycetota > Arthrobacter)
The steps and any description are KEGG's general ones. This genome's genes are matched to them by orthology.
Only part of this genome's gene assignments is listed here.
Class: Pathway map

Deoxyribonucleotide biosynthesis, ADP/GDP/CDP/UDP => dATP/dGTP/dCTP/dUTP (module M00053, complete in this genome):
(1) ADP => dADP. dADP + Thioredoxin disulfide + H2O <=> Thioredoxin + ADP (R02017, EC 1.17.4.1). Catalysed by ribonucleoside-diphosphate reductase alpha chain: nrdE (G8758_04155); ribonucleoside-diphosphate reductase beta chain: nrdF (G8758_04160).
(2) dADP <=> dATP. ATP + dADP <=> ADP + dATP (R01137, EC 2.7.4.6). Catalysed by nucleoside-diphosphate kinase: ndk (G8758_06690).
(3) New starting compound: GDP => dGDP. dGDP + Thioredoxin disulfide + H2O <=> GDP + Thioredoxin (R02019, EC 1.17.4.1). Catalysed by ribonucleoside-diphosphate reductase alpha chain: nrdE; ribonucleoside-diphosphate reductase beta chain: nrdF.
(4) dGDP <=> dGTP. ATP + dGDP <=> ADP + dGTP (R01857, EC 2.7.4.6). Catalysed by nucleoside-diphosphate kinase: ndk.
(5) New starting compound: CDP => dCDP. dCDP + Thioredoxin disulfide + H2O <=> Thioredoxin + CDP (R02024, EC 1.17.4.1). Catalysed by ribonucleoside-diphosphate reductase alpha chain: nrdE; ribonucleoside-diphosphate reductase beta chain: nrdF.
(6) dCDP <=> dCTP. ATP + dCDP <=> ADP + dCTP (R02326, EC 2.7.4.6). Catalysed by nucleoside-diphosphate kinase: ndk.
(7) New starting compound: UDP <=> dUDP. dUDP + Thioredoxin disulfide + H2O <=> Thioredoxin + UDP (R02018, EC 1.17.4.1). Catalysed by ribonucleoside-diphosphate reductase alpha chain: nrdE; ribonucleoside-diphosphate reductase beta chain: nrdF.
(8) dUDP <=> dUTP. ATP + dUDP <=> ADP + dUTP (R02331, EC 2.7.4.6). Catalysed by nucleoside-diphosphate kinase: ndk.

Guanine ribonucleotide biosynthesis, IMP => GDP,GTP (module M00050, complete in this genome):
(1) IMP => Xanthosine 5'-phosphate. IMP + NAD+ + H2O <=> Xanthosine 5'-phosphate + NADH + H+ (R01130, EC 1.1.1.205). Catalysed by IMP dehydrogenase: guaB (G8758_09650).
(2) Xanthosine 5'-phosphate => GMP. ATP + Xanthosine 5'-phosphate + Ammonia <=> AMP + Diphosphate + GMP (R01230, EC 6.3.5.2). Catalysed by GMP synthase (glutamine-hydrolysing): guaA (G8758_09545). Alternatively: ATP + Xanthosine 5'-phosphate + L-Glutamine + H2O <=> AMP + Diphosphate + GMP + L-Glutamate (R01231, EC 6.3.5.2). Catalysed by GMP synthase (glutamine-hydrolysing): guaA.
(3) GMP <=> GDP. ATP + GMP <=> ADP + GDP (R00332, EC 2.7.4.8). Catalysed by guanylate kinase: gmk (G8758_04755).
(4) GDP <=> GTP. ATP + GDP <=> ADP + GTP (R00330, EC 2.7.4.6). Catalysed by nucleoside-diphosphate kinase: ndk.

Pyrimidine deoxyribonucleotide biosynthesis, UDP => dTTP (module M00938, complete in this genome):
(1) UDP <=> dUDP. Reaction R02018 (nrdE, nrdF), as in step 7 of module M00053.
(2) dUDP <=> dUTP. Reaction R02331 (ndk), as in step 8 of module M00053.
(3) dUTP => dUMP. dUTP + H2O <=> dUMP + Diphosphate (R02100, EC 3.6.1.23). Catalysed by dUTP diphosphatase: dut (G8758_05805).
(4) dUMP => dTMP. Reaction R02101 or R06613.
(5) dTMP => dTDP. Reaction R02094.
(6) dTDP <=> dTTP. ATP + dTDP <=> ADP + dTTP (R02093, EC 2.7.4.6). Catalysed by nucleoside-diphosphate kinase: ndk.

Adenine ribonucleotide biosynthesis, IMP => ADP,ATP (module M00049, complete in this genome):
(1) IMP => N6-(1,2-Dicarboxyethyl)-AMP. Reaction R01135.
(2) N6-(1,2-Dicarboxyethyl)-AMP => AMP. N6-(1,2-Dicarboxyethyl)-AMP <=> Fumarate + AMP (R01083, EC 4.3.2.2). Catalysed by adenylosuccinate lyase: purB (G8758_13485).
(3) AMP <=> ADP. ATP + AMP <=> 2 ADP (R00127, EC 2.7.4.3). Catalysed by adenylate kinase: G8758_09920.
(4) ADP <=> ATP. ATP + NDP <=> ADP + Nucleoside triphosphate (R00331, EC 2.7.4.6). Catalysed by nucleoside-diphosphate kinase: ndk.

Further reactions:
Adenosine => Inosine. Adenosine + H2O <=> Inosine + Ammonia (R01560, EC 3.5.4.4). Catalysed by adenosine deaminase: G8758_01080.
UDP <=> UTP. ATP + UDP <=> ADP + UTP (R00156, EC 2.7.4.6). Catalysed by nucleoside-diphosphate kinase: ndk.
CTP <=> CDP. ATP + CDP <=> ADP + CTP (R00570, EC 2.7.4.6). Catalysed by nucleoside-diphosphate kinase: ndk.
Hypoxanthine => IMP. IMP + Diphosphate <=> Hypoxanthine + 5-Phospho-alpha-D-ribose 1-diphosphate (R01132, EC 2.4.2.8). Catalysed by hypoxanthine phosphoribosyltransferase: hpt (G8758_14240).
Guanine => GMP. GMP + Diphosphate <=> Guanine + 5-Phospho-alpha-D-ribose 1-diphosphate (R01229, EC 2.4.2.8). Catalysed by hypoxanthine phosphoribosyltransferase: hpt.
dGMP <=> dGDP. ATP + dGMP <=> ADP + dGDP (R02090, EC 2.7.4.8). Catalysed by guanylate kinase: gmk.
Uracil => UMP. UMP + Diphosphate <=> Uracil + 5-Phospho-alpha-D-ribose 1-diphosphate (R00966, EC 2.4.2.9). Catalysed by uracil phosphoribosyltransferase: upp (G8758_16475); pyrimidine operon attenuation protein / uracil phosphoribosyltransferase: pyrR (G8758_04715).
CMP <=> CDP. ATP + CMP <=> ADP + CDP (R00512, EC 2.7.4.25). Catalysed by CMP/dCMP kinase: cmk (G8758_03295).
Cytidine => Uridine. Cytidine + H2O <=> Uridine + Ammonia (R01878, EC 3.5.4.5). Catalysed by cytidine deaminase: G8758_01055.
Deoxyuridine => dUMP. ATP + Deoxyuridine <=> ADP + dUMP (R02099, EC 2.7.1.21). Catalysed by thymidine kinase: G8758_14510.
dCMP <=> dCDP. ATP + dCMP <=> ADP + dCDP (R01665, EC 2.7.4.25). Catalysed by CMP/dCMP kinase: cmk.
Deoxycytidine => Deoxyuridine. Deoxycytidine + H2O <=> Deoxyuridine + Ammonia (R02485, EC 3.5.4.5). Catalysed by cytidine deaminase: G8758_01055.
dCTP => dUTP. dCTP + H2O <=> dUTP + Ammonia (R02325, EC 3.5.4.13). Catalysed by dCTP deaminase: G8758_13050.
Thymidine => dTMP. ATP + Thymidine <=> ADP + dTMP (R01567, EC 2.7.1.21). Catalysed by thymidine kinase: G8758_14510.
Thymidine <=> Thymine. Thymidine + Orthophosphate <=> Thymine + 2-Deoxy-D-ribose 1-phosphate (R01570, EC 2.4.2.4). Catalysed by thymidine phosphorylase: G8758_01060.
dTTP => dTMP. dTTP + H2O <=> dTMP + Diphosphate (R11323, EC 3.6.1.-). Catalysed by nucleoside triphosphate pyrophosphatase: G8758_01775.
Xanthine => Xanthosine 5'-phosphate. Xanthosine 5'-phosphate + Diphosphate <=> Xanthine + 5-Phospho-alpha-D-ribose 1-diphosphate (R02142, EC 2.4.2.8). Catalysed by hypoxanthine phosphoribosyltransferase: hpt.
UTP => UMP. UTP + H2O <=> UMP + Diphosphate (R00662, EC 3.6.1.-). Catalysed by nucleoside triphosphate pyrophosphatase: G8758_01775.
CTP => CMP. CTP + H2O <=> CMP + Diphosphate (R00515, EC 3.6.1.-). Catalysed by nucleoside triphosphate pyrophosphatase: G8758_01775.
XTP => Xanthosine 5'-phosphate. XTP + H2O <=> Xanthosine 5'-phosphate + Diphosphate (R02720, EC 3.6.1.66). Catalysed by XTP/dITP diphosphohydrolase: rdgB (G8758_08010).
dIDP <=> dITP. ATP + dIDP <=> ADP + dITP (R03530, EC 2.7.4.6). Catalysed by nucleoside-diphosphate kinase: ndk.
dITP => 2'-Deoxyinosine 5'-phosphate. dITP + H2O <=> 2'-Deoxyinosine 5'-phosphate + Diphosphate (R03531, EC 3.6.1.66). Catalysed by XTP/dITP diphosphohydrolase: rdgB.
IDP <=> ITP. ATP + IDP <=> ADP + ITP (R00722, EC 2.7.4.6). Catalysed by nucleoside-diphosphate kinase: ndk.
dAMP <=> dADP. ATP + dAMP <=> ADP + dADP (R01547, EC 2.7.4.3). Catalysed by adenylate kinase: G8758_09920.
Deoxyadenosine => Deoxyinosine. Deoxyadenosine + H2O <=> Deoxyinosine + Ammonia (R02556, EC 3.5.4.4). Catalysed by adenosine deaminase: G8758_01080.

Modules complete in this genome:
Adenine ribonucleotide biosynthesis, IMP => ADP,ATP (M00049)
Guanine ribonucleotide biosynthesis, IMP => GDP,GTP (M00050)
Deoxyribonucleotide biosynthesis, ADP/GDP/CDP/UDP => dATP/dGTP/dCTP/dUTP (M00053)
Pyrimidine deoxyribonucleotide biosynthesis, UDP => dTTP (M00938)
